One subsystem of AGORA 1.03 Pseudobutyrivibrio ruminis AD2017, a genome-scale metabolic model of Pseudobutyrivibrio ruminis AD2017: 4 reactions and 5 genes.

reaction | equation | compartment | EC | gene rule | PMID
Glucosyltransferase IV, reversible | phosphate + Sucrose <=> D-Fructose + D-Glucose 1-phosphate | cytosol | - | g.208698.CDS.1272 | -
3-deoxy-manno-octulosonate-8-phosphatase | H2O + 3-Deoxy-D-manno-octulosonate 8-phosphate => 3-Deoxy-D-manno-2-octulosonate + phosphate | cytosol | 3.1.3.45 | g.208698.CDS.1609 | -
3-deoxy-manno-octulosonate cytidylyltransferase | CTP + 3-Deoxy-D-manno-2-octulosonate => CMP-3-deoxy-D-manno-octulosonate + Diphosphate | cytosol | 2.7.7.38 | g.208698.CDS.89 | -
dTDP-4-dehydrorhamnose reductase, reversible | dTDP-4-dehydro-6-deoxy-L-mannose(2-) + H+ + NADPH <=> dTDP-L-rhamnose + NADP+ | cytosol | - | (g.208698.CDS.1774 or g.208698.CDS.1585) or (g.208698.CDS.1774 or g.208698.CDS.1585) | -

Genes: g.208698.CDS.1272, g.208698.CDS.89, g.208698.CDS.1609, g.208698.CDS.1774, g.208698.CDS.1585

Subsystem: Lipopolysaccharide biosynthesis